One subsystem of Eubacterium ventriosum ATCC 27560 (cgj-tang/MAMBO_MCMC_run), a genome-scale metabolic model of Eubacterium ventriosum ATCC 27560: 34 reactions and 39 genes.
The model file names no subsystems; reactions are grouped by the subsystem or pathway that their identifiers have in BiGG, VMH, KEGG or MetaCyc, so a group may be only a fragment of its pathway.

reaction | equation | compartment | EC | gene rule | PMID
Arbutin 6-phosphate glucohydrolase | Arbutin 6-phosphate + H2O → D-Glucose 6-phosphate + Hydroquinone | cytosol | 3.2.1.86 | 0000000.0.peg.844 [g14] | -
N-acetylglucosamine-6-phosphate deacetylase | N-acetyl-D-glucosamine 6-phosphate(2-) + H2O → acetate + D-Glucosamine 6-phosphate | cytosol | 3.5.1.25 | 0000000.0.peg.865 [g39] | -
glucosamine-6-phosphate deaminase | D-Glucosamine 6-phosphate + H2O → D-Fructose 6-phosphate + Ammonium | cytosol | 3.5.99.6 | 0000000.0.peg.1748 [g193] or 0000000.0.peg.2197 [g194] or 0000000.0.peg.864 [g195] | -
mannose-6-phosphate isomerase | D-Mannose 6-phosphate ⇌ D-Fructose 6-phosphate | cytosol | 5.3.1.8 | 0000000.0.peg.1440 [g286] | -
alcohol dehydrogenase (butanol) | butanol + NAD+ ⇌ Butanal + H+ + NADH | cytosol | 1.1.1.- | 0000000.0.peg.816 [g57] | -
Amylomaltase (maltotriose) | Maltose + maltotriose → D-glucose + Maltotetraose | cytosol | 2.4.1.25 | 0000000.0.peg.176 [g58] or 0000000.0.peg.2459 [g59] | -
Amylomaltase (maltotetraose) | Maltose + Maltotetraose → D-glucose + maltopentaose | cytosol | 2.4.1.25 | 0000000.0.peg.176 [g58] or 0000000.0.peg.2459 [g59] | -
Amylomaltase (maltopentaose) | Maltose + maltopentaose → D-glucose + Maltohexaose | cytosol | 2.4.1.25 | 0000000.0.peg.176 [g58] or 0000000.0.peg.2459 [g59] | -
Amylomaltase (maltohexaose) | Maltose + Maltohexaose → D-glucose + maltoheptaose | cytosol | 2.4.1.25 | 0000000.0.peg.176 [g58] or 0000000.0.peg.2459 [g59] | -
6-phospho-beta-glucosidase | 6-Phospho-beta-D-glucosyl-(1,4)-D-glucose + H2O → D-Glucose 6-phosphate + D-glucose | cytosol | 3.2.1.86 | 0000000.0.peg.844 [g14] | -
Deoxyribokinase | ATP + 2-deoxy-D-ribose → 2-deoxy-D-ribose 5-phosphate(2-) + ADP + H+ | cytosol | 2.7.1.15 | 0000000.0.peg.1197 [g151] | -
fructose-1-phosphate kinase | ATP + D-Fructose 1-phosphate → ADP + D-Fructose 1,6-bisphosphate + H+ | cytosol | 2.7.1.56 | 411463.4.peg.2255 [g178] | -
Galactitol-1-phosphate dehydrogenase | Galactitol 1-phosphate + NAD+ ⇌ H+ + NADH + D-Tagatose 6-phosphate | cytosol | 1.1.1.251 | 0000000.0.peg.755 [g219] | -
Phosphofructokinase | ATP + D-Tagatose 6-phosphate → ADP + H+ + D-Tagatose 1,6-biphosphate | cytosol | 2.7.1.11 | 0000000.0.peg.1955 [g329] or 0000000.0.peg.2074 [g330] or 0000000.0.peg.2255 [g331] | -
Glycerol dehydrogenase | Glycerol + NAD+ → glycerone + H+ + NADH | cytosol | 1.1.1.6 | 0000000.0.peg.2309 [g232] or 0000000.0.peg.2336 [g233] | -
glycerol kinase | ATP + Glycerol → ADP + Glycerol 3-phosphate + H+ | cytosol | 2.1.4.1 | 0000000.0.peg.624 [g234] | -
glycerol-3-phosphate dehydrogenase (NADP) | Glycerol 3-phosphate + NADP+ ⇌ Dihydroxyacetone phosphate + H+ + NADPH | cytosol | 1.1.1.94 | 0000000.0.peg.1828 [g191] | -
Rhamnulose-1-phosphate aldolase | L-Rhamnulose 1-phosphate ⇌ Dihydroxyacetone phosphate + (S)-lactaldehyde | cytosol | 4.1.2.19 | 0000000.0.peg.2198 [g400] | -
lacaldehyde reductase (S-propane-1,2-diol forming) | H+ + (S)-lactaldehyde + NADH ⇌ (S)-propane-1,2-diol + NAD+ | cytosol | 1.1.1.77 | 0000000.0.peg.272 [g282] | -
3-hydroxyadipyl-CoA dehydrogenase (NADH) | (3S)-3-Hydroxyadipyl-CoA + NAD+ → H+ + NADH + 3-Oxoadipyl-CoA | cytosol | 1.1.1.35 | 0000000.0.peg.2408 [g241] | -
hexokinase (D-fructose:ATP) | ATP + D-Fructose → ADP + D-Fructose 6-phosphate + H+ | cytosol | 2.7.1.1 | 0000000.0.peg.1251 [g245] | -
b-galactosidase | H2O + Lactose → D-Galactose + D-glucose | cytosol | 3.2.1.23 | 0000000.0.peg.2143 [g279] or 0000000.0.peg.713 [g280] | -
Methylmalonyl-CoA decarboxylase | H+ + (S)-methylmalonyl-CoA(5-) → CO2 + Propanoyl-CoA | cytosol | 4.1.1.9 | 0000000.0.peg.1872 [g301] | -
Phosphate acetyltransferase | phosphate + Propanoyl-CoA → CoA + Propanoyl phosphate | cytosol | 2.3.1.8 | 0000000.0.peg.1858 [g385] | -
Propionate kinase | ADP + Propanoyl phosphate ⇌ ATP + propionate | cytosol | 2.7.2.1 | 0000000.0.peg.1857 [g26] | -
2-Oxobutanoate formate lyase | 2-Oxobutanoate + CoA → Formate + Propanoyl-CoA | cytosol | 2.3.1.54 | 0000000.0.peg.2106 [g316] and 0000000.0.peg.2108 [g317] | -
Phosphoglycolate phosphatase | 2-phosphonatoglycolate(3-) + H2O → glycolate + phosphate | cytosol | 3.1.3.18 | 0000000.0.peg.2522 [g340] or 0000000.0.peg.555 [g341] | -
phosphopentomutase | alpha-D-Ribose 1-phosphate ⇌ alpha-D-Ribose 5-phosphate | cytosol | 5.4.2.7 | 0000000.0.peg.1885 [g368] | -
ribokinase | ATP + D-ribose → ADP + H+ + alpha-D-Ribose 5-phosphate | cytosol | 2.7.1.15 | 0000000.0.peg.1197 [g151] | -
L-ribulose-phosphate 4-epimerase | L-Ribulose 5-phosphate ⇌ D-xylulose 5-phosphate(2-) | cytosol | 5.1.3.4 | 0000000.0.peg.752 [g395] | -
L-rhamnose isomerase | L-Rhamnose ⇌ L-Rhamnulose | cytosol | 5.3.1.14 | 0000000.0.peg.2199 [g398] | -
rhamnulokinase | ATP + L-Rhamnulose → ADP + H+ + L-Rhamnulose 1-phosphate | cytosol | 2.7.1.5 | 0000000.0.peg.2200 [g399] | -
L(+)-tartrate dehydratase | L-tartrate → H2O + Oxaloacetate | cytosol | 4.2.1.32 | 0000000.0.peg.1305 [g415] and 0000000.0.peg.1306 [g416] | -
UDPglucose 4-epimerase | UDPglucose ⇌ UDP-D-galactose(2-) | cytosol | 5.1.3.2 | 0000000.0.peg.1775 [g443] | -

Subsystem: Alternate Carbon Metabolism